One subsystem of blankName (saracardoso/Metabolic_Models), a genome-scale metabolic model of Homo sapiens: 120 reactions and 134 genes.

1. MAR00738, EC 2.3.1.50
   H+ + palmitoyl-CoA + serine -> 3-dehydrosphinganine + CO2 + CoA  (cytosol)
   Genes: SPTLC1 and SPTLC2 and SPTLC3
   Evidence: PMID 17023427, 9363775, 17331073, 11242114, 10722674, 12704216, 1317856
   KEGG R01281; MetaNetX MNXR104347

2. MAR00741, EC 1.1.1.102
   3-dehydrosphinganine + H+ + NADPH -> NADP+ + sphinganine  (cytosol)
   Genes: KDSR
   Evidence: PMID 15328338, 1317856
   Rhea 22642, 22640; KEGG R02978; MetaNetX MNXR94866

3. MAR00744, EC 2.7.1.91
   ATP + sphinganine -> ADP + H+ + sphinganine-1-phosphate  (cytosol)
   Genes: SPHK2 or DBP or SPHK1
   Evidence: PMID 10947957, 10751414, 10802064, 11410609, 2061324
   KEGG R02976; MetaNetX MNXR104439 Closed in the default model.

4. MAR00746, EC 3.1.3.4
   H2O + sphinganine-1-phosphate -> Pi + sphinganine  (cytosol)
   Genes: PLPP1 or LPIN2 or LPIN3 or LPIN1 or PLPP2 or PLPP3
   Evidence: PMID 12411432, 12815058, 7575445
   KEGG R06520; MetaNetX MNXR104280 Closed in the default model.

5. MAR00750, EC 2.3.1.24
   sphinganine + acyl-CoA pool -> CoA + dihydroceramide pool + H+  (cytosol)
   Genes: CERS4 or CERS5 or CERS2 or CERS3 or CERS6 or CERS1
   Evidence: PMID 16793762, 16100120, 18165233, 1317856, 9655376 Closed in the default model.

6. MAR00753, EC 3.5.1.23
   dihydroceramide pool + H2O <-> sphinganine + fatty acid pool  (cytosol)
   Genes: ACER3 or ASAH1 or ACER1 or ACER2 or ASAH2
   Evidence: PMID 12133002, 4475632, 5810070
   KEGG R06518

7. MAR00754, EC 1.14.-.-
   dihydroceramide pool + H+ + NADPH + O2 -> ceramide pool + 2 H2O + NADP+  (cytosol)
   Genes: DEGS1 or DEGS2
   Evidence: PMID 11937514, 9188692, 16137923, 9312549, 9677340, 8449895, 10880336, 10722759, 11937514, 8449895, 11937514, 10722759, 11937514, 8449895, 10880336, 10722759, 10880336
   MetaNetX MNXR103716 Closed in the default model.

8. MAR00736, EC 2.7.8.27
   ceramide pool + PC-LD pool -> 1,2-diacylglycerol-LD-PC pool + SM pool  (cytosol)
   Genes: SGMS2 or SGMS1
   Evidence: PMID 17449912, 14685263, 19233134, 4339164, 4817756, 17982138
   KEGG R08969; MetaNetX MNXR124952

9. MAR00795, EC 3.1.4.12
   H2O + SM pool -> ceramide pool + H+ + phosphocholine  (cytosol)
   Genes: SMPD3 or SMPD2 or SMPD4 or SMPD1 or ENPP7
   Evidence: PMID 10823942, 12885774, 37279
   KEGG R02541; MetaNetX MNXR124176

10. MAR00758, EC 2.3.1.24
   ceramide pool + CoA + H+ -> sphingosine + acyl-CoA pool  (cytosol)
   Genes: CERS4 or CERS5 or CERS2 or CERS3 or CERS6 or CERS1
   Evidence: PMID 17713573, 1317856, 9655376
   KEGG R01496

11. MAR00773, EC 2.7.1.91
   ATP + sphingosine -> ADP + H+ + sphingosine-1-phosphate  (cytosol)
   Genes: SPHK2 or DBP or SPHK1
   Evidence: PMID 10947957, 10751414, 10802064, 11410609, 2061324
   KEGG R01926; MetaNetX MNXR104485, MNXR107234

12. MAR00775, EC 3.1.3.4
   H2O + sphingosine-1-phosphate -> Pi + sphingosine  (cytosol)
   Genes: PLPP1 or LPIN2 or LPIN3 or LPIN1 or PLPP2 or PLPP3
   Evidence: PMID 9705349
   KEGG R06521; MetaNetX MNXR124367 Closed in the default model.

13. MAR00779, EC 4.1.2.27
   sphingosine-1-phosphate -> ethanolamine-phosphate + hexadecenal  (cytosol)
   Genes: SGPL1
   Evidence: PMID 18558101, 11018465, 2061324, 5432798
   KEGG R06516; MetaNetX MNXR104367, MNXR110314

14. MAR00748, EC 4.1.2.27
   ethanolamine-phosphate + hexadecanal -> sphinganine-1-phosphate  (cytosol)
   Genes: SGPL1
   Evidence: PMID 8558101, 11018465, 2061324, 5432798
   KEGG R02464; MetaNetX MNXR104365

15. MAR00781, EC 1.3.1.27
   H+ + hexadecenal + NADPH -> hexadecanal + NADP+  (cytosol)
   KEGG R02463; MetaNetX MNXR105474, MNXR107525

16. MAR00760, EC 2.7.1.138
   ATP + ceramide pool -> ADP + ceramide-1P pool + H+  (cytosol)
   Genes: CERK
   Evidence: PMID 11956206
   KEGG R01495; MetaNetX MNXR124175

17. MAR00767, EC 3.1.3.4
   ceramide-1P pool + H2O -> ceramide pool + Pi  (cytosol)
   Genes: PLPP1 or LPIN2 or PLPPR2 or PLPPR4 or PLPPR3 or LPIN3 or LPIN1 or PLPP2 or PLPP5 or PLPP3 or PLPP4
   Evidence: PMID 8403799
   KEGG R06522 Closed in the default model.

18. MAR00761, EC 2.4.1.80
   ceramide pool + UDP-glucose -> glucosylceramide pool + H+ + UDP  (cytosol)
   Genes: UGCG
   Evidence: PMID 10856719
   KEGG R01497

19. MAR00762, EC 3.2.1.45
   glucosylceramide pool + H2O -> ceramide pool + glucose  (cytosol)
   Genes: GBA2 or GBA1 or GBA3
   Evidence: PMID 12133002, 4475632, 5810070
   KEGG R01498; MetaNetX MNXR124211

20. MAR08245
   H2O + SM pool -> sphingosylphosphorylcholine + fatty acid pool  (cytosol)
   MetaNetX MNXR104486 Closed in the default model.

21. MAR08246, EC 3.1.4.12
   H2O + sphingosylphosphorylcholine -> H+ + phosphocholine + sphingosine  (cytosol)
   Genes: SMPD3 or SMPD2 or SMPD4 or SMPD1 or ENPP7
   MetaNetX MNXR104451 Closed in the default model.

22. MAR08219
   dihydroceramide pool + NADP+ -> ceramide pool + H+ + NADPH  (cytosol)
   Genes: DEGS1 or DEGS2
   MetaNetX MNXR97396 Closed in the default model.

23. MAR08220
   dihydroceramide pool + FAD -> ceramide pool + FADH2  (cytosol)
   Genes: DEGS1 or DEGS2
   MetaNetX MNXR97397 Closed in the default model.

24. RE2675C
   dihydroceramide pool + H+ + NADH + O2 -> ceramide pool + 2 H2O + NAD+  (cytosol)
   Evidence: PMID 10722759, 10880336, 11937514, 8449895
   MetaNetX MNXR103716

25. MAR00763, EC 2.7.8.3
   CDP-choline + ceramide pool <-> CMP + H+ + SM pool  (endoplasmic reticulum)
   Evidence: PMID 10856719, 13610834

26. MAR00783, EC 3.1.3.4
   H2O + sphingosine-1-phosphate -> Pi + sphingosine  (extracellular)
   Genes: PLPP1 or PLPP2 or PLPP3
   Evidence: PMID 9705349
   KEGG R06521; MetaNetX MNXR124944 Closed in the default model.

27. MAR08147, EC 2.4.1.-
   glucosylceramide pool + UDP-galactose -> H+ + LacCer pool + UDP  (Golgi apparatus)
   Genes: B3GNT3
   KEGG R03354; MetaNetX MNXR96197 Closed in the default model.

28. MAR08148, EC 2.4.1.228
   LacCer pool + UDP-galactose -> globotriaosylceramide + H+ + UDP  (Golgi apparatus)
   Genes: A4GALT
   KEGG R05960; MetaNetX MNXR95128 Closed in the default model.

29. MAR08149, EC 2.4.1.79
   globotriaosylceramide + UDP-N-acetyl-D-galactosamine -> globoside + H+ + UDP  (Golgi apparatus)
   Genes: B3GALNT1
   KEGG R05962; MetaNetX MNXR96155 Closed in the default model.

30. MAR08150, EC 2.4.1.-
   globoside + UDP-galactose -> galactosylgloboside + H+ + UDP  (Golgi apparatus)
   Genes: B3GALT5
   Rhea 41997, 41996; MetaNetX MNXR96165 Closed in the default model.

31. MAR08151, EC 2.4.1.-
   galactosylgloboside + UDP-N-acetylglucosamine -> glcnac-gal-globoside + H+ + UDP  (Golgi apparatus)
   Genes: B3GNT3
   MetaNetX MNXR96188 Closed in the default model.

32. MAR08152, EC 2.4.1.-
   glcnac-gal-globoside + UDP-galactose -> gal-glcnac-gal-globoside + H+ + UDP  (Golgi apparatus)
   Genes: B3GNT3
   MetaNetX MNXR96190 Closed in the default model.

33. MAR08155, EC 2.4.99.4
   CMP-N-acetylneuraminate + galactosylgloboside -> CMP + H+ + sialyl-galactosylgloboside  (Golgi apparatus)
   Genes: ST3GAL1 or ST3GAL4 or ST3GAL2
   MetaNetX MNXR104389 Closed in the default model.

34. MAR08156, EC 2.4.99.-
   CMP-N-acetylneuraminate + sialyl-galactosylgloboside -> CMP + H+ + sialyl(1,3)-sialyl(2,6)-galactosylgloboside  (Golgi apparatus)
   Genes: ST6GALNAC2
   MetaNetX MNXR104555 Closed in the default model.

35. MAR08159, EC 2.4.99.-
   CMP-N-acetylneuraminate + sialyl-galactosylgloboside -> CMP + H+ + sialyl(2,3)-sialyl(2,6)-galactosylgloboside  (Golgi apparatus)
   Genes: ST6GALNAC2
   MetaNetX MNXR104557 Closed in the default model.

36. MAR08162, EC 2.4.99.8
   CMP-N-acetylneuraminate + sialyl-galactosylgloboside -> CMP + disialylgalactosylgloboside + H+  (Golgi apparatus)
   Genes: ST8SIA1
   MetaNetX MNXR104576 Closed in the default model.

37. MAR08221, EC 2.4.1.69
   galactosylgloboside + GDP-L-fucose -> fucosyl-galactosylgloboside + GDP + H+  (Golgi apparatus)
   Genes: FUT1 or FUT2
   MetaNetX MNXR99723 Closed in the default model.

38. MAR08194, EC 2.4.1.-
   globoside + N-acetylgalactosamine -> beta-GalNAc-globoside + H2O  (Golgi apparatus)
   Genes: B3GNT3
   MetaNetX MNXR96192 Closed in the default model.

39. MAR08198, EC 2.4.1.88
   globoside + UDP-N-acetyl-D-galactosamine -> alpha-GalNAc-globoside + H+ + UDP  (Golgi apparatus)
   Genes: GBGT1
   MetaNetX MNXR100058 Closed in the default model.

40. MAR08249, EC 2.4.1.-
   globotriaosylceramide + UDP-galactose -> galthcrm heparan sulfate + H+ + UDP  (Golgi apparatus)
   Genes: B3GNT3
   MetaNetX MNXR96185 Closed in the default model.

41. MAR08250, EC 2.4.1.-
   galthcrm heparan sulfate + UDP-galactose -> galgalthcrm heparan sulfate + H+ + UDP  (Golgi apparatus)
   Genes: B3GNT3
   MetaNetX MNXR96186 Closed in the default model.

42. MAR08251, EC 2.4.1.-
   galgalthcrm heparan sulfate + UDP-galactose -> galgalgalthcrm heparan sulfate + H+ + UDP  (Golgi apparatus)
   Genes: B3GNT3
   MetaNetX MNXR96187 Closed in the default model.

43. MAR08165, EC 2.4.1.92
   LacCer pool + UDP-N-acetyl-D-galactosamine -> GA2 + H+ + UDP  (Golgi apparatus)
   Genes: B4GALNT1
   KEGG R05938; MetaNetX MNXR99980 Closed in the default model.

44. MAR08166, EC 2.4.1.62
   GA2 + UDP-galactose -> GA1 + H+ + UDP  (Golgi apparatus)
   Genes: B3GALT4
   KEGG R05956; MetaNetX MNXR96157

45. MAR08167, EC 2.4.99.4
   CMP-N-acetylneuraminate + GA1 -> CMP + GM1b + H+  (Golgi apparatus)
   Genes: ST3GAL1 or ST3GAL4 or ST3GAL2
   KEGG R05957; MetaNetX MNXR104543

46. MAR08168, EC 2.4.99.-, 2.4.99.7
   CMP-N-acetylneuraminate + GM1b -> CMP + GD1alpha + H+  (Golgi apparatus)
   Genes: ST6GALNAC5 or ST6GALNAC4 or ST6GALNAC6 or ST6GALNAC3
   MetaNetX MNXR104571 Closed in the default model.

47. MAR08169, EC 2.4.99.-
   CMP-N-acetylneuraminate + GD1alpha -> CMP + GT1aalpha + H+  (Golgi apparatus)
   Genes: ST6GALNAC2
   MetaNetX MNXR104563 Closed in the default model.

48. MAR08170, EC 2.4.99.-
   CMP-N-acetylneuraminate + GT1aalpha -> CMP + GQ1balpha + H+  (Golgi apparatus)
   Genes: ST6GALNAC2
   MetaNetX MNXR104565

49. MAR08171, EC 2.4.99.-
   CMP-N-acetylneuraminate + GM1b -> CMP + GD1c + H+  (Golgi apparatus)
   Genes: ST8SIA5
   Evidence: PMID 9199191
   KEGG R05958; MetaNetX MNXR104586

50. MAR08172, EC 2.4.99.-
   CMP-N-acetylneuraminate + GA2 -> CMP + GM2alpha + H+  (Golgi apparatus)
   Genes: ST6GALNAC2
   MetaNetX MNXR104559 Closed in the default model.

51. MAR08173, EC 2.4.1.-
   GM2alpha + UDP-galactose -> GM1alpha + H+ + UDP  (Golgi apparatus)
   Genes: B3GNT3
   MetaNetX MNXR96193 Closed in the default model.

52. MAR08174, EC 2.4.99.-
   CMP-N-acetylneuraminate + GM1alpha -> CMP + GD1beta + H+  (Golgi apparatus)
   Genes: ST6GALNAC2
   MetaNetX MNXR104561 Closed in the default model.

53. MAR08184, EC 2.4.99.9
   CMP-N-acetylneuraminate + LacCer pool -> CMP + GM3 + H+  (Golgi apparatus)
   Genes: ST3GAL5
   KEGG R05937; MetaNetX MNXR104391 Closed in the default model.

54. MAR08179
   CMP-N-acetylneuraminate + GM3 -> CMP + GD3 + H+  (Golgi apparatus)
   Genes: ST8SIA1
   KEGG R05940; MetaNetX MNXR104578 Closed in the default model.

55. MAR08180, EC 2.4.99.-
   CMP-N-acetylneuraminate + GD3 -> CMP + GT3 + H+  (Golgi apparatus)
   Genes: ST8SIA5
   Evidence: PMID 9199191
   KEGG R05947; MetaNetX MNXR104580

56. MAR08192, EC 2.4.1.92
   GT3 + UDP-N-acetyl-D-galactosamine -> GT2 + H+ + UDP  (Golgi apparatus)
   Genes: B4GALNT1
   KEGG R05952; MetaNetX MNXR99995

57. MAR08187, EC 2.4.1.62
   GT2 + UDP-galactose -> GT1c + H+ + UDP  (Golgi apparatus)
   Genes: B3GALT4
   KEGG R05953; MetaNetX MNXR96163

58. MAR08176, EC 2.4.99.-
   CMP-N-acetylneuraminate + GT1c -> CMP + GQ1c + H+  (Golgi apparatus)
   Genes: ST6GALNAC2
   KEGG R05954; MetaNetX MNXR104567

59. MAR08177, EC 2.4.99.-
   CMP-N-acetylneuraminate + GQ1c -> CMP + GP1c + H+  (Golgi apparatus)
   Genes: ST8SIA5
   Evidence: PMID 1606358
   MetaNetX MNXR104569 Closed in the default model.

60. MAR08183, EC 2.4.99.-
   CMP-N-acetylneuraminate + GQ1c -> CMP + GP1calpha + H+  (Golgi apparatus)
   Genes: ST8SIA5
   MetaNetX MNXR104588

61. MAR08228
   acetyl-CoA + GT3 -> 9-O-acetylated-GT3 + CoA  (Golgi apparatus)
   Genes: SLC33A1
   MetaNetX MNXR99623

62. MAR08191, EC 2.4.1.92
   GD3 + UDP-N-acetyl-D-galactosamine -> GD2 + H+ + UDP  (Golgi apparatus)
   Genes: B4GALNT1
   KEGG R05946; MetaNetX MNXR99985

63. MAR08186, EC 2.4.1.62
   GD2 + UDP-galactose -> GD1b + H+ + UDP  (Golgi apparatus)
   Genes: B3GALT4
   KEGG R05948; MetaNetX MNXR96161

64. MAR08189, EC 2.4.99.4
   CMP-N-acetylneuraminate + GD1b -> CMP + GT1b + H+  (Golgi apparatus)
   Genes: ST3GAL1 or ST3GAL4 or ST3GAL2
   KEGG R05949; MetaNetX MNXR104547

65. MAR08178, EC 2.4.99.-
   CMP-N-acetylneuraminate + GT1b -> CMP + GQ1balpha + H+  (Golgi apparatus)
   Genes: ST6GALNAC6
   KEGG R05951; MetaNetX MNXR104574

66. MAR08181, EC 2.4.99.-
   CMP-N-acetylneuraminate + GT1b -> CMP + GQ1b + H+  (Golgi apparatus)
   Genes: ST8SIA5
   Evidence: PMID 9199191
   KEGG R05950; MetaNetX MNXR104582 Closed in the default model.

67. MAR08226
   acetyl-CoA + GD3 -> 9-O-acetylated-GD3 + CoA  (Golgi apparatus)
   Genes: SLC33A1
   MetaNetX MNXR100038

68. MAR08190, EC 2.4.1.92
   GM3 + UDP-N-acetyl-D-galactosamine -> GM2 + H+ + UDP  (Golgi apparatus)
   Genes: B4GALNT1
   KEGG R05939; MetaNetX MNXR99982 Closed in the default model.

69. MAR08185, EC 2.4.1.62
   GM2 + UDP-galactose -> GM1 + H+ + UDP  (Golgi apparatus)
   Genes: B3GALT4
   KEGG R05941; MetaNetX MNXR96159

70. MAR08188, EC 2.4.99.4
   CMP-N-acetylneuraminate + GM1 -> CMP + GD1a + H+  (Golgi apparatus)
   Genes: ST3GAL1 or ST3GAL4 or ST3GAL2
   KEGG R05942; MetaNetX MNXR104545

71. MAR08175, EC 2.4.99.-
   CMP-N-acetylneuraminate + GD1a -> CMP + GT1aalpha + H+  (Golgi apparatus)
   Genes: ST6GALNAC6
   KEGG R05945; MetaNetX MNXR104573

72. MAR08182, EC 2.4.99.-
   CMP-N-acetylneuraminate + GD1a -> CMP + GT1a + H+  (Golgi apparatus)
   Genes: ST8SIA5
   Evidence: PMID 9199191
   KEGG R05943; MetaNetX MNXR104584 Closed in the default model.

73. MAR08197
   beta-GalNAc-globoside + H+ + UDP -> globoside + UDP-N-acetyl-D-galactosamine  (lysosome)
   MetaNetX MNXR101901 Closed in the default model.

74. MAR08201, EC 3.2.1.49
   alpha-GalNAc-globoside + H+ + UDP -> globoside + UDP-N-acetyl-D-galactosamine  (lysosome)
   Genes: NAGA
   MetaNetX MNXR100055 Closed in the default model.

75. MAR00786, EC 3.2.1.23
   H2O + LacCer pool -> galactose + glucosylceramide pool  (lysosome)
   Genes: LCT and GLB1L and GLB1 and TMPPE
   KEGG R03355; MetaNetX MNXR124161 Closed in the default model.

76. MAR08206, EC 2.8.2.11
   D-galactosyl-N-acylsphingosine + PAPS -> H+ + PAP + sulfatide galactocerebroside  (Golgi apparatus)
   Genes: GAL3ST1
   MetaNetX MNXR99929

77. MAR08209
   H2O + sulfatide galactocerebroside -> D-galactosyl-N-acylsphingosine + H+ + sulfate  (lysosome)
   Genes: ARSA
   MetaNetX MNXR95959

78. MAR08210, EC 3.2.1.46
   D-galactosyl-N-acylsphingosine + H2O -> ceramide pool + galactose  (lysosome)
   Genes: GALC
   KEGG R03617; MetaNetX MNXR99966

79. MAR08211
   ceramide pool + H2O -> sphingosine + fatty acid pool  (lysosome)
   Genes: ASAH1
   KEGG R01494; MetaNetX MNXR96040

80. MAR08212, EC 2.8.2.11
   digalactosylceramide + PAPS -> digalactosylceramidesulfate + H+ + PAP  (Golgi apparatus)
   Genes: GAL3ST1
   KEGG R05105; MetaNetX MNXR99929 Closed in the default model.

81. MAR08217, EC 3.2.1.22
   digalactosylceramide + H2O -> D-galactosyl-N-acylsphingosine + galactose  (lysosome)
   Genes: GLA
   KEGG R04019; MetaNetX MNXR100150

82. MAR08224
   acetyl-CoA + GD3 -> 9-O-acetylated-GD3 + CoA  (cytosol)
   Genes: SLC33A1
   MetaNetX MNXR100038

83. MAR08227
   acetyl-CoA + GT3 -> 9-O-acetylated-GT3 + CoA  (cytosol)
   Genes: SLC33A1
   MetaNetX MNXR100040

84. MAR08233, EC 3.1.3.-
   H2O + sphinganine-1-phosphate -> Pi + sphinganine  (endoplasmic reticulum)
   Genes: SGPP1
   KEGG R06520; MetaNetX MNXR104280 Closed in the default model.

85. MAR08235, EC 3.1.3.-
   H2O + sphingosine-1-phosphate -> Pi + sphingosine  (endoplasmic reticulum)
   Genes: SGPP1
   KEGG R06521; MetaNetX MNXR104282 Closed in the default model.

86. MAR08238, EC 4.1.2.27
   H2O + sphingosine-1-phosphate -> ethanolamine-phosphate + H+ + palmitate  (endoplasmic reticulum)
   Genes: SGPL1
   MetaNetX MNXR104366

87. MAR08248, EC 2.4.1.80
   ceramide pool + UDP-glucose -> glucosylceramide pool + H+ + UDP  (endoplasmic reticulum)
   Genes: UGCG
   KEGG R01497; MetaNetX MNXR105082

88. MAR00765, EC 2.4.1.-
   glucosylceramide pool + UDP-galactose -> H+ + LacCer pool + UDP  (endoplasmic reticulum)
   Genes: GLT8D1 or B4GALT7 or PIGV or PIGB or POMGNT1 or B4GALT1 or UGGT2 or GALNTL5 or GALNT7 or B4GALT2 or A4GNT or B4GALT6 or PIGZ or GLT8D2 or B4GALT4 or GCNT7 or STT3A or UGGT1 or B4GALNT3 or PIGM or OGT or GBGT1 or B3GNT7 or B4GALT5 or B4GALT3 or B3GALT2 or B3GALNT2 or POGLUT1 or STT3B or B4GALNT2 or MGAT5B or B3GNT2 or B3GALT1 or FUT9 or POFUT3 or QTGAL or B3GNT4 or B3GNT5 or B3GNT8 or B3GNT3 or FUT7 or B4GALNT4 or B3GALT5 or B3GLCT or ALG1L1P or FUT4 or POFUT4 or B3GNT6 or GLT6D1 or MGAT4D or B3GNT9 or ALG1L2
   Evidence: PMID 10856719
   KEGG R03354

89. Beta-1, 4 N-Acetylgalactosaminyltransferase, EC 2.4.1.92
   UDP-N-acetyl-D-galactosamine + Galactosyl Glucosyl Ceramide -> GA2 + H+ + UDP  (Golgi apparatus)
   Genes: B4GALNT1
   Evidence: PMID 1601877, 8702839
   MetaNetX MNXR99976

90. Beta-Galactosidase, Lysosomal
   H2O + Ganglioside Gm1 -> galactose + GM2  (lysosome)
   Genes: CTSA or GALNS or GLB1 or GM2A or PSAP or NEU1 Closed in the default model.

91. Hexosaminidase A, Lysosomal
   GM2 + H2O -> GM3 + N-acetylgalactosamine  (lysosome)
   Genes: HEXB and GM2A and HEXA

92. Sialidase, Lysosomal (Neu1)
   GM3 + H2O -> N-acetylneuraminate + Galactosyl Glucosyl Ceramide  (lysosome)
   Genes: CTSA and GALNS and GLB1 and NEU1

93. Beta-Galactosidase, Lysosomal
   H2O + GA1 -> galactose + GA2  (lysosome)
   Genes: CTSA or GALNS or GLB1 or GM2A or PSAP or NEU1

94. Hexosaminidase A;Lysosomal Or Hexosaminidase B;Lysosomal
   H2O + GA2 -> N-acetylgalactosamine + Galactosyl Glucosyl Ceramide  (lysosome)
   Genes: (HEXB and GM2A and HEXA) or (HEXB and GM2A)

95. Beta-Galactosidase, Lysosomal
   H2O + GD1b -> galactose + GD2  (lysosome)
   Genes: GLB1

96. Hexosaminidase A, Lysosomal
   H2O + GD2 -> N-acetylgalactosamine + GD3  (lysosome)
   Genes: HEXB and HEXA

97. Alpha-Galactosidase, Lysosomal
   globotriaosylceramide + H2O -> galactose + Galactosyl Glucosyl Ceramide  (lysosome)
   Genes: GLA and PSAP

98. Sialidase, Cytosol (Neu2)
   GD1a + H2O -> N-acetylneuraminate + Ganglioside Gm1  (cytosol)
   Genes: NEU2 Closed in the default model.

99. Sialidase, Cytosol (Neu2)
   H2O + Ganglioside Gm1 -> GA1 + N-acetylneuraminate  (cytosol)
   Genes: NEU2 Closed in the default model.

100. Sialidase, Cytosol (Neu2)
   GD1b + H2O -> N-acetylneuraminate + Ganglioside Gm1  (cytosol)
   Genes: NEU2 Closed in the default model.

101. Sialidase, Plasma Membrane (Neu3)
   GD1c + H2O -> N-acetylneuraminate + GM1b  (extracellular) Closed in the default model.

102. Sialidase, Plasma Membrane (Neu3)
   H2O + GM1b -> N-acetylneuraminate + GA1  (extracellular)
   Genes: NEU3 Closed in the default model.

103. Sialidase, Plasma Membrane (Neu3)
   H2O + GD1a -> N-acetylneuraminate + Ganglioside Gm1  (extracellular)
   Genes: NEU3 Closed in the default model.

104. Sialidase, Plasma Membrane (Neu3)
   GQ1b + H2O -> N-acetylneuraminate + GT1b  (extracellular)
   Genes: NEU3 Closed in the default model.

105. Sialidase, Plasma Membrane (Neu3)
   H2O + GT1b -> N-acetylneuraminate + GD1b  (extracellular)
   Genes: NEU3 Closed in the default model.

106. Sialidase, Plasma Membrane (Neu3)
   H2O + GD1b -> N-acetylneuraminate + Ganglioside Gm1  (extracellular)
   Genes: NEU3 Closed in the default model.

107. Sialidase, Plasma Membrane (Neu3)
   H2O + GD2 -> GM2 + N-acetylneuraminate  (extracellular)
   Genes: NEU3 Closed in the default model.

108. Hexosaminidase A, Plasma Membrane
   H2O + GM2 -> N-acetylgalactosamine + GM3  (extracellular)
   Genes: HEXB and GM2A and HEXA

109. Sialidase, Plasma Membrane (Neu3)
   H2O + GM3 -> N-acetylneuraminate + Galactosyl Glucosyl Ceramide  (extracellular)
   Genes: NEU3 Closed in the default model.

110. Beta-Galactosidase, Plasma Membrane
   H2O + Galactosyl Glucosyl Ceramide -> galactose + glucosylceramide pool  (extracellular)
   Genes: GLB1

111. MAR00766, EC 3.2.1.23
   galactose + glucosylceramide pool -> H2O + LacCer pool  (extracellular)
   Genes: LCT or GLB1L or GLB1
   Evidence: PMID 12133002, 4475632, 5810070 Closed in the default model.

112. Beta-Glucosidase, Plasma Membrane (Gba2)
   glucosylceramide pool + H2O -> glucose + ceramide pool  (extracellular)
   Genes: GBA2

113. Ceramide Diffusion
   ceramide pool [extracellular] -> ceramide pool [cytosol] Closed in the default model.

114. Sphingomyelin Synthase 2
   PC-LD pool + ceramide pool -> SM pool + 1,2-diacylglycerol-LD-PC pool  (extracellular)
   Genes: SGMS2 Closed in the default model.

115. Alpha-N-Acetylneuraminate Alpha-2, 8-Sialyltransferase
   GM3 + CMP-N-acetylneuraminate -> CMP + H+ + GD3  (extracellular)
   Genes: ST8SIA4

116. Sialidase, Plasma Membrane (Neu3)
   H2O + GD3 -> N-acetylneuraminate + GM3  (extracellular)
   Genes: NEU3 Closed in the default model.

117. MAR00735, EC 2.7.8.27
   ceramide pool + PC-LD pool -> SM pool + 1,2-diacylglycerol-LD-PC pool  (Golgi apparatus)
   Genes: SGMS2 or SGMS1
   Evidence: PMID 17449912, 14976195, 14685263, 4339164, 4817756
   KEGG R08969; MetaNetX MNXR124952

118. MAR08242, EC 3.1.4.12
   H2O + SM pool -> ceramide pool + H+ + phosphocholine  (Golgi apparatus)
   Genes: SMPD3
   KEGG R02541; MetaNetX MNXR104449 Closed in the default model.

119. Sphingomyelin Synthase
   ceramide pool + PC-LD pool -> SM pool + 1,2-diacylglycerol-LD-PC pool  (nucleus) Closed in the default model.

120. Neutral Sphingomyelinase
   H2O + SM pool -> H+ + ceramide pool + phosphocholine  (nucleus)
   Genes: SMPD3 Closed in the default model.

Subsystem: Sphingolipid metabolism